# Cardiolipin Biosynthesis CL(10:0/11:0/12:0/i-24:0) (SMP0175934, PW177626)

Organism: Homo sapiens
Category: Metabolic

## Summary
Cardiolipin (CL) is an important component of the inner mitochondrial membrane where it constitutes about 20% of the total lipid composition. It is essential for the optimal function of numerous enzymes that are involved in mitochondrial energy metabolism (Wikipedia). Cardiolipin biosynthesis occurs mainly in the mitochondria, but there also exists an alternative synthesis route for CDP-diacylglycerol that takes place in the endoplasmic reticulum. This second route may supplement this pathway. All membrane-localized enzymes are coloured dark green in the image. First, dihydroxyacetone phosphate (or glycerone phosphate) from glycolysis is used by the cytosolic enzyme glycerol-3-phosphate dehydrogenase [NAD(+)] to synthesize sn-glycerol 3-phosphate. Second, the mitochondrial outer membrane enzyme glycerol-3-phosphate acyltransferase esterifies an acyl-group to the sn-1 position of sn-glycerol 3-phosphate to form 1-acyl-sn-glycerol 3-phosphate (lysophosphatidic acid or LPA). Third, the enzyme 1-acyl-sn-glycerol-3-phosphate acyltransferase converts LPA into phosphatidic acid (PA or 1,2-diacyl-sn-glycerol 3-phosphate) by esterifying an acyl-group to the sn-2 position of the glycerol backbone. PA is then transferred to the inner mitochondrial membrane to continue cardiolipin synthesis. Fourth, magnesium-dependent phosphatidate cytidylyltransferase catalyzes the conversion of PA into CDP-diacylglycerol. Fifth, CDP-diacylglycerol--glycerol-3-phosphate 3-phosphatidyltransferase synthesizes phosphatidylglycerophosphate (PGP). Sixth, phosphatidylglycerophosphatase and protein-tyrosine phosphatase dephosphorylates PGP to form phosphatidylglycerol (PG). Last, cardiolipin synthase catalyzes the synthesis of cardiolipin by transferring a phosphatidyl group from a second CDP-diacylglycerol to PG. It requires a divalent metal cation cofactor.

## Proteins
Glycerol-3-phosphate dehydrogenase [NAD(+)], cytoplasmic (GPD1, P21695); 1-Acyl-sn-glycerol-3-phosphate acyltransferase epsilon (AGPAT5, Q9NUQ2); Phosphatidate cytidylyltransferase 2 (CDS2, O95674); CDP-diacylglycerol--glycerol-3-phosphate 3-phosphatidyltransferase, mitochondrial (PGS1, Q32NB8); Phosphatidylglycerophosphatase and protein-tyrosine phosphatase 1 (PTPMT1, Q8WUK0); Cardiolipin synthase (CRLS1, Q9UJA2); Glycerol-3-phosphate acyltransferase

## Genes in the diagram
GPAM

## Metabolites
Coenzyme A; Cytidine monophosphate; Cytidine triphosphate; Decanoyl-CoA; Dihydroxyacetone phosphate; Glycerol 3-phosphate; Hydrogen Ion; LysoPA(10:0/0:0); NAD; NADH; PG(16:0/16:0); Phosphate; Pyrophosphate; Undecanoyl-CoA; Water

## Reactions among these elements
1. Dihydroxyacetone phosphate + NADH => Glycerol 3-phosphate + NAD; catalyst: Glycerol-3-phosphate dehydrogenase [NAD(+)], cytoplasmic (GPD1)
2. Decanoyl-CoA + Glycerol 3-phosphate => Coenzyme A + LysoPA(10:0/0:0); catalyst: Glycerol-3-phosphate acyltransferase (GPAM), glycerol-3-phosphate acyltransferase

## References
PMID 16678169, PMID 21173190, PMID 22409430, PMID 18238778, PMID 16460752, PMID 24549054, PMID 7772607, PMID 14702039, PMID 17974005